Sulfur cycle - Lentzea xerophila
KEGG pathway lxr01320
Organism: Lentzea xerophila (Prokaryotes > Bacteria > Actinomycetota > Lentzea)
Derived from the reference map by orthology, which does not show that the pathway is active here.
Only part of this genome's gene assignments is listed here.
Class: Pathway map

Assimilatory sulfate reduction, sulfate => H2S (module M00176, complete in this genome):
1. Sulfate => Adenylyl sulfate. ATP + Sulfate <=> Diphosphate + Adenylyl sulfate (R00529, EC 2.7.7.4). Catalysed by bifunctional enzyme CysN/CysC: cysC (ACRSBM_24745); sulfate adenylyltransferase subunit 1: ACRSBM_31120; sulfate adenylyltransferase subunit 2: cysD (ACRSBM_24740), cysD (ACRSBM_31115).
2. Adenylyl sulfate => 3'-Phosphoadenylyl sulfate. ATP + Adenylyl sulfate <=> ADP + 3'-Phosphoadenylyl sulfate (R00509, EC 2.7.1.25). Catalysed by adenylylsulfate kinase: cysC (ACRSBM_16355); bifunctional enzyme CysN/CysC: cysC.
3. 3'-Phosphoadenylyl sulfate => Sulfite. Reaction R02021.
4. Sulfite => Hydrogen sulfide. Reaction R00858 or R00859.

Modules complete in this genome:
Cysteine biosynthesis, serine => cysteine (M00021)
Assimilatory sulfate reduction, sulfate => H2S (M00176)
